One subsystem of GCA_029023785.1 (dienerlab/2026_strain_course), a genome-scale metabolic model of an organism or community that the file does not name: 40 reactions and 16 genes.

reaction | equation | compartment | EC | gene rule | PMID
Butyryl-[acyl-carrier protein]:malonyl-CoA C-acyltransferase(decarboxylating, oxoacyl- and enoyl-reducing) | H+ + NADH + But-2-enoyl-[acyl-carrier protein] → NAD + Butyryl-ACP | cytosol | 1.3.1.9 | CP118955_1_1357 or CP118955_1_1675 or CP118955_1_1813 | -
butyryl-[acyl-carrier protein]:malonyl-[acyl-carrier-protein] C-acyltransferase (decarboxylating) | H+ + Butyryl-ACP + Malonyl-acyl-carrierprotein- → CO2 + 3-Oxohexanoyl-[acp] + ACP | cytosol | 2.3.1.179, 2.3.1.41 | CP118955_1_131 or CP118955_1_1674 or CP118955_1_1675 or CP118955_1_1678 or CP118955_1_1813 | -
(3R)-3-Hydroxyhexanoyl-[acyl-carrier-protein]:NADP+ oxidoreductase | NADP + D-3-Hydroxyhexanoyl-[acp] ⇌ H+ + NADPH + 3-Oxohexanoyl-[acp] | cytosol | 2.3.1.85, 2.3.1.86 | CP118955_1_1675 or CP118955_1_1813 | -
acetyl-CoA:[acyl-carrier-protein] S-acetyltransferase | Acetyl-CoA + ACP ⇌ CoA + Acetyl-ACP | cytosol | 2.3.1.180 | CP118955_1_131 or CP118955_1_1675 or CP118955_1_1678 or CP118955_1_1813 | -
Acyl-[acyl-carrier-protein]:malonyl-[acyl-carrier-protein] C-acyltransferase (decarboxylating) | H+ + Malonyl-acyl-carrierprotein- + Acetyl-ACP → CO2 + Acetoacetyl-ACP + ACP | cytosol | 2.3.1.179, 2.3.1.41 | CP118955_1_131 or CP118955_1_1674 or CP118955_1_1675 or CP118955_1_1678 or CP118955_1_1813 | -
(3R)-3-Hydroxybutanoyl-[acyl-carrier protein]:NADP+ oxidoreductase | NADP + (R)-3-Hydroxybutanoyl-[acyl-carrier protein] ⇌ H+ + NADPH + Acetoacetyl-ACP | cytosol | 2.3.1.85, 2.3.1.86 | CP118955_1_1675 or CP118955_1_1813 | -
Malonyl-CoA:[acyl-carrier-protein] S-malonyltransferase | Malonyl-CoA + ACP → CoA + Malonyl-acyl-carrierprotein- | cytosol | 2.3.1.39 | CP118955_1_131 or CP118955_1_1675 or CP118955_1_1676 or CP118955_1_1813 | -
Octanoyl-[acyl-carrier protein]:malonyl-[acyl-carrier-protein] C-acyltransferase (decarboxylating) | H+ + Octanoyl-ACP + Malonyl-acyl-carrierprotein- → CO2 + 3-oxodecanoyl-acp + ACP | cytosol | 2.3.1.179, 2.3.1.41 | CP118955_1_131 or CP118955_1_1674 or CP118955_1_1675 or CP118955_1_1678 or CP118955_1_1813 | -
(3R)-3-Hydroxydecanoyl-[acyl-carrier-protein]:NADP+ oxidoreductase | H+ + NADPH + 3-oxodecanoyl-acp → NADP + (R)-3-Hydroxydecanoyl-[acyl-carrier protein] | cytosol | 2.3.1.85, 2.3.1.86 | CP118955_1_1675 or CP118955_1_1813 | -
(3R)-3-Hydroxybutanoyl-[acyl-carrier-protein] hydro-lyase | (R)-3-Hydroxydecanoyl-[acyl-carrier protein] ⇌ H2O + (2E)-Decenoyl-[acp] | cytosol | 2.3.1.85, 2.3.1.86 | CP118955_1_131 or CP118955_1_1356 or CP118955_1_1672 or CP118955_1_1675 or CP118955_1_1813 | -
Decanoyl-[acyl-carrier protein]:malonyl-CoA C-acyltransferase(decarboxylating, oxoacyl- and enoyl-reducing) | H+ + NADH + (2E)-Decenoyl-[acp] → NAD + Decanoyl-ACP | cytosol | 1.3.1.9 | CP118955_1_1357 or CP118955_1_1675 or CP118955_1_1813 | -
Decanoyl-[acyl-carrier protein]:malonyl-[acyl-carrier-protein] C-acyltransferase (decarboxylating) | H+ + Decanoyl-ACP + Malonyl-acyl-carrierprotein- → CO2 + 3-oxododecanoyl-acp + ACP | cytosol | 2.3.1.179, 2.3.1.41 | CP118955_1_131 or CP118955_1_1674 or CP118955_1_1675 or CP118955_1_1678 or CP118955_1_1813 | -
(3R)-3-Hydroxydodecanoyl-[acyl-carrier-protein]:NADP+ oxidoreductase | NADP + D-3-Hydroxydodecanoyl-[acp] ⇌ H+ + NADPH + 3-oxododecanoyl-acp | cytosol | 2.3.1.85, 2.3.1.86 | CP118955_1_1675 or CP118955_1_1813 | -
fatty-acyl-ACP hydrolase | H2O + Decanoyl-ACP → H+ + ACP + Decanoate | cytosol | 3.1.2.14 | - | -
Decanoyl-[acyl-carrier protein]:malonyl-CoA C-acyltransferase(decarboxylating, oxoacyl- and enoyl-reducing and thioester-hydrolysing) | H+ + NADPH + (2E)-Decenoyl-[acp] → NADP + Decanoyl-ACP | cytosol | 1.3.1.10, 1.3.1.104, 1.3.1.39 | CP118955_1_131 or CP118955_1_1357 or CP118955_1_1813 | -
Tetradecanoyl-[acyl-carrier protein]:malonyl-[acyl-carrier-protein] C-acyltransferase (decarboxylating) | H+ + Myristoyl-ACP + Malonyl-acyl-carrierprotein- → CO2 + 3-oxohexadecanoyl-acp + ACP | cytosol | 2.3.1.179, 2.3.1.41 | CP118955_1_131 or CP118955_1_1674 or CP118955_1_1675 or CP118955_1_1678 or CP118955_1_1813 | -
(3R)-3-Hydroxypalmitoyl-[acyl-carrier-protein]:NADP+ oxidoreductase | NADP + R-3-hydroxypalmitoyl-acyl-carrierprotein- ⇌ H+ + NADPH + 3-oxohexadecanoyl-acp | cytosol | 2.3.1.85, 2.3.1.86 | CP118955_1_1675 or CP118955_1_1813 | -
dodecanoyl-[acyl-carrier-protein]:malonyl-[acyl-carrier-protein] C-acyltransferase (decarboxylating) | H+ + Dodecanoyl-ACP + Malonyl-acyl-carrierprotein- → CO2 + 3-oxotetradecanoyl-acp + ACP | cytosol | 2.3.1.179, 2.3.1.41 | CP118955_1_131 or CP118955_1_1674 or CP118955_1_1675 or CP118955_1_1678 or CP118955_1_1813 | -
(3R)-3-Hydroxytetradecanoyl-[acyl-carrier-protein]:NADP+ oxidoreductase | NADP + HMA ⇌ H+ + NADPH + 3-oxotetradecanoyl-acp | cytosol | 2.3.1.85, 2.3.1.86 | CP118955_1_1675 or CP118955_1_1813 | -
hexanoyl-[acyl-carrier protein]:malonyl-[acyl-carrier-protein] C-acyltransferase (decarboxylating) | H+ + Hexanoyl-ACP + Malonyl-acyl-carrierprotein- → CO2 + 3-oxooctanoyl-acp + ACP | cytosol | 2.3.1.179, 2.3.1.41 | CP118955_1_131 or CP118955_1_1674 or CP118955_1_1675 or CP118955_1_1678 or CP118955_1_1813 | -
(3R)-3-Hydroxyoctanoyl-[acyl-carrier-protein]:NADP+ oxidoreductase | NADP + (R)-3-Hydroxyoctanoyl-[acyl-carrier protein] ⇌ H+ + NADPH + 3-oxooctanoyl-acp | cytosol | 2.3.1.85, 2.3.1.86 | CP118955_1_1675 or CP118955_1_1813 | -
Dodecanoyl-[acyl-carrier protein]:malonyl-CoA C-acyltransferase(decarboxylating, oxoacyl- and enoyl-reducing) | H+ + NADH + (2E)-Dodecenoyl-[acp] → NAD + Dodecanoyl-ACP | cytosol | 1.3.1.9 | CP118955_1_1357 or CP118955_1_1675 or CP118955_1_1813 | -
Dodecanoyl-[acyl-carrier-protein] hydrolase | H2O + Dodecanoyl-ACP → H+ + ACP + ddca | cytosol | 3.1.2.21 | CP118955_1_1410 or CP118955_1_1657 or CP118955_1_1872 or CP118955_1_257 or CP118955_1_806 or CP118955_1_811 or CP118955_1_812 | -
(3R)-3-Hydroxybutanoyl-[acyl-carrier-protein] hydro-lyase | D-3-Hydroxyhexanoyl-[acp] ⇌ H2O + (2E)-Hexenoyl-[acp] | cytosol | 2.3.1.85, 2.3.1.86 | CP118955_1_131 or CP118955_1_1356 or CP118955_1_1672 or CP118955_1_1675 or CP118955_1_1813 | -
Hexanoyl-[acyl-carrier protein]:malonyl-CoA C-acyltransferase(decarboxylating, oxoacyl- and enoyl-reducing) | H+ + NADH + (2E)-Hexenoyl-[acp] → NAD + Hexanoyl-ACP | cytosol | 1.3.1.9 | CP118955_1_1357 or CP118955_1_1675 or CP118955_1_1813 | -
Hexanoyl-[acyl-carrier protein]:oxoacyl- and enoyl-reducing and thioester-hydrolysing) | H+ + NADPH + (2E)-Hexenoyl-[acp] → NADP + Hexanoyl-ACP | cytosol | 1.3.1.10, 1.3.1.104, 1.3.1.39 | CP118955_1_131 or CP118955_1_1357 or CP118955_1_1813 | -
(3R)-3-Hydroxypalmitoyl-[acyl-carrier-protein] hydro-lyase | R-3-hydroxypalmitoyl-acyl-carrierprotein- ⇌ H2O + (2E)-Hexadecenoyl-[acp] | cytosol | 2.3.1.85, 2.3.1.86 | CP118955_1_131 or CP118955_1_1356 or CP118955_1_1672 or CP118955_1_1675 or CP118955_1_1813 | -
Hexadecanoyl-[acyl-carrier protein]:malonyl-CoA C-acyltransferase(decarboxylating, oxoacyl- and enoyl-reducing) | H+ + NADH + (2E)-Hexadecenoyl-[acp] → NAD + hexadecanoyl-acp | cytosol | 1.3.1.9 | CP118955_1_1357 or CP118955_1_1675 or CP118955_1_1813 | -
Hexadecanoyl-[acyl-carrier protein:malonyl-CoA C-acyltransferase(decarboxylating, oxoacyl- and enoyl-reducing and thioester-hydrolysing) | H+ + NADPH + (2E)-Hexadecenoyl-[acp] → NADP + hexadecanoyl-acp | cytosol | 1.3.1.10, 1.3.1.104, 1.3.1.39 | CP118955_1_131 or CP118955_1_1357 or CP118955_1_1813 | -
(3R)-3-Hydroxybutanoyl-[acyl-carrier-protein] hydro-lyase | (R)-3-Hydroxyoctanoyl-[acyl-carrier protein] → H2O + (2E)-Octenoyl-[acp] | cytosol | 2.3.1.85, 2.3.1.86 | CP118955_1_131 or CP118955_1_1356 or CP118955_1_1672 or CP118955_1_1675 or CP118955_1_1813 | -
Octanoyl-[acyl-carrier protein]:malonyl-CoA C-acyltransferase(decarboxylating, oxoacyl- and enoyl-reducing) | H+ + NADH + (2E)-Octenoyl-[acp] → NAD + Octanoyl-ACP | cytosol | 1.3.1.9 | CP118955_1_1357 or CP118955_1_1675 or CP118955_1_1813 | -
fatty-acyl-ACP hydrolase | H2O + Octanoyl-ACP → H+ + ACP + octanoate | cytosol | 3.1.2.14 | - | -
Octanoyl-[acyl-carrier protein]:malonyl-CoA C-acyltransferase(decarboxylating, oxoacyl- and enoyl-reducing and thioester-hydrolysing) | H+ + NADPH + (2E)-Octenoyl-[acp] → NADP + Octanoyl-ACP | cytosol | 1.3.1.10, 1.3.1.104, 1.3.1.39 | CP118955_1_131 or CP118955_1_1357 or CP118955_1_1813 | -
(3R)-3-Hydroxypalmitoyl-[acyl-carrier-protein] hydro-lyase | HMA ⇌ H2O + (2E)-Tetradecenoyl-[acp] | cytosol | 2.3.1.85, 2.3.1.86 | CP118955_1_131 or CP118955_1_1356 or CP118955_1_1672 or CP118955_1_1675 or CP118955_1_1813 | -
Tetradecanoyl-[acyl-carrier protein]:malonyl-CoA C-acyltransferase(decarboxylating, oxoacyl- and enoyl-reducing) | H+ + NADH + (2E)-Tetradecenoyl-[acp] → NAD + Myristoyl-ACP | cytosol | 1.3.1.9 | CP118955_1_1357 or CP118955_1_1675 or CP118955_1_1813 | -
fatty-acyl-ACP hydrolase | H2O + Myristoyl-ACP → H+ + ACP + Myristic acid | cytosol | 3.1.2.14 | - | -
Tetradecanoyl-[acyl-carrier protein]:malonyl-CoA C-acyltransferase(decarboxylating, oxoacyl- and enoyl-reducing and thioester-hydrolysing) | H+ + NADPH + (2E)-Tetradecenoyl-[acp] → NADP + Myristoyl-ACP | cytosol | 1.3.1.10, 1.3.1.104, 1.3.1.39 | CP118955_1_131 or CP118955_1_1357 or CP118955_1_1813 | -
Dodecanoyl-[acyl-carrier protein]: malonyl-CoA C-acyltransferase(decarboxylating, oxoacyl- and enoyl-reducing and thioester-hydrolysing) | H+ + NADPH + (2E)-Dodecenoyl-[acp] → NADP + Dodecanoyl-ACP | cytosol | 1.3.1.10, 1.3.1.104, 1.3.1.39 | CP118955_1_131 or CP118955_1_1357 or CP118955_1_1813 | -
fatty-acyl-ACP hydrolase | H2O + Octadecanoyl-ACP → H+ + ACP + ocdca | cytosol | 3.1.2.14 | - | -
RXN-9548 | H2O + Stearoyl-[acyl-carrier protein] → H+ + ACP + ocdca | cytosol | 3.1.2.14 | - | -

Genes: CP118955_1_1357, CP118955_1_1675, CP118955_1_1813, CP118955_1_131, CP118955_1_1356, CP118955_1_1672, CP118955_1_1674, CP118955_1_1678, CP118955_1_1676, CP118955_1_1410, CP118955_1_1657, CP118955_1_1872, CP118955_1_257, CP118955_1_806, CP118955_1_811, CP118955_1_812

Subsystem: palmitate biosynthesis I (type I fatty acid synthase)